# Cardiolipin Biosynthesis CL(i-12:0/a-15:0/i-14:0/a-25:0)[rac] (SMP0362866)

Organism: Homo sapiens
Category: Metabolite Pathway / Metabolic

## Summary
Cardiolipin (CL) is an important component of the inner mitochondrial membrane where it constitutes about 20% of the total lipid composition. It is essential for the optimal function of numerous enzymes that are involved in mitochondrial energy metabolism (Wikipedia). Cardiolipin biosynthesis occurs mainly in the mitochondria, but there also exists an alternative synthesis route for CDP-diacylglycerol that takes place in the endoplasmic reticulum. This second route may supplement this pathway. All membrane-localized enzymes are coloured dark green in the image. First, dihydroxyacetone phosphate (or glycerone phosphate) from glycolysis is used by the cytosolic enzyme glycerol-3-phosphate dehydrogenase [NAD(+)] to synthesize sn-glycerol 3-phosphate. Second, the mitochondrial outer membrane enzyme glycerol-3-phosphate acyltransferase esterifies an acyl-group to the sn-1 position of sn-glycerol 3-phosphate to form 1-acyl-sn-glycerol 3-phosphate (lysophosphatidic acid or LPA). Third, the enzyme 1-acyl-sn-glycerol-3-phosphate acyltransferase converts LPA into phosphatidic acid (PA or 1,2-diacyl-sn-glycerol 3-phosphate) by esterifying an acyl-group to the sn-2 position of the glycerol backbone. PA is then transferred to the inner mitochondrial membrane to continue cardiolipin synthesis. Fourth, magnesium-dependent phosphatidate cytidylyltransferase catalyzes the conversion of PA into CDP-diacylglycerol. Fifth, CDP-diacylglycerol--glycerol-3-phosphate 3-phosphatidyltransferase synthesizes phosphatidylglycerophosphate (PGP). Sixth, phosphatidylglycerophosphatase and protein-tyrosine phosphatase dephosphorylates PGP to form phosphatidylglycerol (PG). Last, cardiolipin synthase catalyzes the synthesis of cardiolipin by transferring a phosphatidyl group from a second CDP-diacylglycerol to PG. It requires a divalent metal cation cofactor.

## Proteins
Glycerol-3-phosphate dehydrogenase [NAD(+)], cytoplasmic (GPD1, P21695); 1-Acyl-sn-glycerol-3-phosphate acyltransferase epsilon (AGPAT5, Q9NUQ2); Phosphatidate cytidylyltransferase 2 (CDS2, O95674); CDP-diacylglycerol--glycerol-3-phosphate 3-phosphatidyltransferase, mitochondrial (PGS1, Q32NB8); Phosphatidylglycerophosphatase and protein-tyrosine phosphatase 1 (PTPMT1, Q8WUK0); Cardiolipin synthase (CRLS1, Q9UJA2); Glycerol-3-phosphate acyltransferase

## Genes in the diagram
GPAM

## Metabolites
Anteisopentadecanoyl-CoA; CDP-DG(i-12:0/a-15:0); CDP-DG(i-14:0/a-25:0); Coenzyme A; Cytidine monophosphate; Cytidine triphosphate; Dihydroxyacetone phosphate; Glycerol 3-phosphate; Hydrogen Ion; Isododecanoyl-CoA; LysoPA(i-12:0/0:0); NAD; NADH; PA(i-12:0/a-15:0); PG(16:0/16:0); PGP(i-12:0/a-15:0); Phosphate; Pyrophosphate; Water

## Reactions among these elements
1. Dihydroxyacetone phosphate + NADH => Glycerol 3-phosphate + NAD; catalysed by Glycerol-3-phosphate dehydrogenase [NAD(+)], cytoplasmic (GPD1)
2. Isododecanoyl-CoA + Glycerol 3-phosphate => Coenzyme A + LysoPA(i-12:0/0:0); catalysed by Glycerol-3-phosphate acyltransferase (GPAM)
3. LysoPA(i-12:0/0:0) + Anteisopentadecanoyl-CoA => PA(i-12:0/a-15:0) + Coenzyme A; catalysed by 1-Acyl-sn-glycerol-3-phosphate acyltransferase epsilon (AGPAT5)
4. Cytidine triphosphate + PA(i-12:0/a-15:0) => Pyrophosphate + CDP-DG(i-12:0/a-15:0); catalysed by Phosphatidate cytidylyltransferase 2 (CDS2)
5. CDP-DG(i-12:0/a-15:0) + Glycerol 3-phosphate => PGP(i-12:0/a-15:0) + Cytidine monophosphate; catalysed by CDP-diacylglycerol--glycerol-3-phosphate 3-phosphatidyltransferase, mitochondrial (PGS1)

## References
PMID 16678169, PMID 21173190, PMID 22409430, PMID 18238778, PMID 16460752, PMID 24549054, PMID 7772607, PMID 14702039, PMID 17974005